A KEGG organism pathway
Organism: Listeria monocytogenes 08-5923 (serotype 1/2a) (Prokaryotes > Bacteria > Bacilli > Listeria)
Projected from a reference pathway through KEGG orthologs, so not all of it need apply to this organism.

Interactions and regulation (reference wiring, genes placed by orthology):
- Key: -> activation, -| inhibition, => induced expression, =| repressed expression, --- binding, -+- dissociation, ..> indirect effect, -/- lost interaction, ... state change.
- Vancomycin is linked to LM5923_1098 [vanSB] (relation type not given)
- LM5923_1098 [vanSB] -> LM5923_1097 [vanRB] (phosphorylation)
- LM5923_1097 [vanRB] => LM5923_2008 [vanY]

Genes:
- LM5923_1098: hypothetical protein [K18345; EC 2.7.13.3]
- LM5923_1097: hypothetical protein [K18344]
- ddl (LM5923_0888): D-alanyl-alanine synthetase A [K01921; EC 6.3.2.4]
- dal (LM5923_0920): hypothetical protein [K01775; EC 5.1.1.1]
- murF (LM5923_0889): UDP-N-acetylmuramoylalanyl-D-glutamyl-2,6-diamino pimelate-D-alanyl-D-alanyl ligase [K01929; EC 6.3.2.10]
- mraY (LM5923_2191): hypothetical protein [K01000; EC 2.7.8.13]
- murG (LM5923_2189): N-acetylglucosaminyl transferase [K02563; EC 2.4.1.227]
- LM5923_2008: hypothetical protein [K07260; EC 3.4.17.14]

This pathway is Vancomycin resistance - Listeria monocytogenes 08-5923 (serotype 1/2a).
KEGG pathway lmy01502
Class: Human Diseases > Drug resistance: antimicrobial
